521393.3 (emmamglass/ProbioticsAndWomensHealth): Glycerophospholipid metabolism
Organism: Actinomyces timonensis DSM 23838
12 reactions and 21 genes.
The model file names no subsystems; reactions are grouped by the subsystem or pathway that their identifiers have in BiGG, VMH, KEGG or MetaCyc, so a group may be only a fragment of its pathway.
Gene identifiers with a prefix, such as actc:CHIBA101_2255, appear to be sequence matches in KEGG and can belong to other species.

- Glycerophosphoethanolamine + H2O => Aminoethanol + H+ + Glycerol-3-phosphate in the cytosol. Glycerophosphodiester phosphodiesterase (Glycerophosphoethanolamine) (EC 3.1.4.2, 3.1.4.46), encoded by actc:CHIBA101_2255 or actc:CHIBA101_1858.
- Glycerol-3-phosphate + CDP-diacylglycerol <=> CMP + Phosphatidylglycerophosphate + H+ in the cytosol. CDPdiacylglycerol:sn-glycerol-3-phosphate 3-phosphatidyltransferase (EC 2.7.8.5), encoded by actc:CHIBA101_1448 or actp:B6G06_03025 or actc:CHIBA101_1368.
- FAD + Glycerol-3-phosphate <=> Glycerone-phosphate + FADH2 in the cytosol. RXN-6841 (EC 1.1.5.3, 1.1.99.5), encoded by pfre:RM25_1582 or actc:CHIBA101_0517.
- NAD + Glycerol-3-phosphate <=> NADH + H+ + Glycerone-phosphate in the cytosol. 1.1.1.8-RXN (EC 1.1.1.94), encoded by apib:G8C43_08690 or actc:CHIBA101_1569.
- NADP + Glycerol-3-phosphate <=> NADPH + H+ + Glycerone-phosphate in the cytosol. Glycerol-3-Phosphate Dehydrogenase (Nad(P)+)-(Nadp) (EC 1.1.1.94), encoded by apib:G8C43_08690 or actc:CHIBA101_1569.
- DL-Glyceryl 1-phosphate + NAD <=> NADH + H+ + Glycerone-phosphate in the cytosol. Sn-Glycerol-1-Phosphate:Nad 2-Oxidoreductase (EC 1.1.1.261), encoded by actp:B6G06_01715.
- NADP + DL-Glyceryl 1-phosphate <=> NADPH + H+ + Glycerone-phosphate in the cytosol. Sn-Glycerol-1-Phosphate:Nadp 2-Oxidoreductase (EC 1.1.1.261), encoded by actp:B6G06_01715.
- CTP + Glycerol-3-phosphate <=> CDPglycerol + PPi in the cytosol. CTP:sn-glycerol-3-phosphate cytidylyltransferase (EC 2.7.7.39), encoded by actc:CHIBA101_2166 or actc:CHIBA101_1701.
- Glycerophosphocholine + H2O => Choline + H+ + Glycerol-3-phosphate in the cytosol. Sn-Glycero-3-Phosphocholine Glycerophosphohydrolase (EC 3.1.4.2, 3.1.4.46), encoded by actc:CHIBA101_2255 or actc:CHIBA101_1858.
- 2 Phosphatidylglycerol <=> Cardiolipin + Glycerol in the cytosol. cardiolipin synthase (EC 2.7.8.-), encoded by xph:XppCFBP6546_13635 or actc:CHIBA101_0289 or caba:SBC2_45820.
- ps_BS + H+ <=> Phosphatidylethanolamine + CO2 in the cytosol. Phsophatidyl-L-serine carboxy-lyase (EC 4.1.1.65), encoded by lst:LSS_02669 or laj:A0128_11655 or lbj:LBJ_1632 or lbl:LBL_1850.
- CTP + 1,2-diacyl-sn-glycerol 3-phosphate <=> PPi + CDP-diacylglycerol in the cytosol. CTP:phosphatidate cytidyltransferase (EC 2.7.7.41), encoded by actc:CHIBA101_0935 or actc:CHIBA101_1447.